# Cardiolipin Biosynthesis CL(i-15:0/20:0/a-21:0/23:0) (PW335050)

Organism: Mus musculus
Category: Metabolic
Propagated by homology from PW248138

## Reactions among these elements
1. Dihydroxyacetone phosphate + NADH => Glycerol 3-phosphate + NAD; catalyst: Glycerol-3-phosphate dehydrogenase [NAD(+)], cytoplasmic (Gpd1)
2. Isopentadecanoyl-CoA + Glycerol 3-phosphate => Coenzyme A + LysoPA(i-15:0/0:0); catalyst: Glycerol-3-phosphate acyltransferase

## Proteins
Glycerol-3-phosphate dehydrogenase [NAD(+)], cytoplasmic (Gpd1, P13707); Glycerol-3-phosphate dehydrogenase [NAD(+)], cytoplasmic (Gpd1, Q5DTS5); 1-Acyl-sn-glycerol-3-phosphate acyltransferase epsilon (Agpat5, Q9D1E8); 1-acyl-sn-glycerol-3-phosphate acyltransferase epsilon (Agpat5, Q8CGN6); Phosphatidate cytidylyltransferase 2 (Cds2, Q99L43); Phosphatidate cytidylyltransferase 2 (Cds2, Q6NSU1); CDP-diacylglycerol--glycerol-3-phosphate 3-phosphatidyltransferase, mitochondrial (Pgs1, Q8BHF7); CDP-diacylglycerol--glycerol-3-phosphate 3-phosphatidyltransferase, mitochondrial (Pgs1, Q8R4R7); Phosphatidylglycerophosphatase and protein-tyrosine phosphatase 1 (Ptpmt1, Q66GT5); Phosphatidylglycerophosphatase and protein-tyrosine phosphatase 1 (Ptpmt1, Q9D622); Glycerol-3-phosphate acyltransferase; Cardiolipin synthase

## Genes in the diagram
Gpam, Crls1

## Metabolites
Coenzyme A; Cytidine monophosphate; Cytidine triphosphate; Dihydroxyacetone phosphate; Eicosanoyl-CoA; Glycerol 3-phosphate; Hydrogen Ion; Isopentadecanoyl-CoA; LysoPA(i-15:0/0:0); NAD; NADH; PA(i-15:0/20:0); PG(16:0/16:0); Phosphate; Pyrophosphate; Water

## Summary
Cardiolipin (CL) is an important component of the inner mitochondrial membrane where it constitutes about 20% of the total lipid composition. It is essential for the optimal function of numerous enzymes that are involved in mitochondrial energy metabolism (Wikipedia). Cardiolipin biosynthesis occurs mainly in the mitochondria, but there also exists an alternative synthesis route for CDP-diacylglycerol that takes place in the endoplasmic reticulum. This second route may supplement this pathway. All membrane-localized enzymes are coloured dark green in the image. First, dihydroxyacetone phosphate (or glycerone phosphate) from glycolysis is used by the cytosolic enzyme glycerol-3-phosphate dehydrogenase [NAD(+)] to synthesize sn-glycerol 3-phosphate. Second, the mitochondrial outer membrane enzyme glycerol-3-phosphate acyltransferase esterifies an acyl-group to the sn-1 position of sn-glycerol 3-phosphate to form 1-acyl-sn-glycerol 3-phosphate (lysophosphatidic acid or LPA). Third, the enzyme 1-acyl-sn-glycerol-3-phosphate acyltransferase converts LPA into phosphatidic acid (PA or 1,2-diacyl-sn-glycerol 3-phosphate) by esterifying an acyl-group to the sn-2 position of the glycerol backbone. PA is then transferred to the inner mitochondrial membrane to continue cardiolipin synthesis. Fourth, magnesium-dependent phosphatidate cytidylyltransferase catalyzes the conversion of PA into CDP-diacylglycerol. Fifth, CDP-diacylglycerol--glycerol-3-phosphate 3-phosphatidyltransferase synthesizes phosphatidylglycerophosphate (PGP). Sixth, phosphatidylglycerophosphatase and protein-tyrosine phosphatase dephosphorylates PGP to form phosphatidylglycerol (PG). Last, cardiolipin synthase catalyzes the synthesis of cardiolipin by transferring a phosphatidyl group from a second CDP-diacylglycerol to PG. It requires a divalent metal cation cofactor.